S-adenosyl-L-methionine cycle II in Nostoc punctiforme
Subsystem of Nostoc-punctiforme (paromita98/RECONSTRUCTION-OF-GENOME-SCALE-METABOLIC-MODEL), a genome-scale metabolic model of Nostoc punctiforme. It holds 4 reactions and 2 genes.

1. 5-Methyltetrahydropteroyltri-L-glutamate:L-homocysteine S-methyltransferase (rxn03052_c0), EC 2.1.1.14
   Homocysteine + 5-Methyltetrahydropteroyltri-L-glutamate -> L-Methionine + Tetrahydropteroyltri-L-glutamate  (cytosol)

2. ATP:L-methionine S-adenosyltransferase (rxn00126_c0), EC 2.5.1.6, 2.4.2.13
   H2O + ATP + L-Methionine -> PPi + Phosphate + H+ + S-Adenosyl-L-methionine  (cytosol)
   Genes: NC_010628_1_3412992_3414215

3. 5-methyltetrahydropteroyltri-L-glutamate:L-selenohomocysteine Se-methyltransferase (rxn16206_c0), EC 2.1.1.13
   5-Methyltetrahydropteroyltri-L-glutamate + Selenohomocysteine <-> Tetrahydropteroyltri-L-glutamate + Selenomethionine  (cytosol)
   Genes: NC_010628_1_99053_102535

4. ATP:L-selenomethione S-adenosyltransferase (rxn03264_c0), EC 2.5.1.6, 2.4.2.13
   H2O + ATP + Selenomethionine -> PPi + Phosphate + H+ + Se-Adenosylselenomethionine  (cytosol)
   Genes: NC_010628_1_3412992_3414215